A KEGG organism pathway
Organism: Thiorhodovibrio litoralis (Prokaryotes > Bacteria > other Gammaproteobacteria > Thiorhodovibrio)
Genes are placed on KEGG's reference pathway by orthology. The organism may not use every step.

[Reaction sequence 1]
Step 1: Pyruvate => (S)-2-Acetolactate. (S)-2-Acetolactate + CO2 <=> 2 Pyruvate (R00226, EC 2.2.1.6). Catalysed by acetolactate synthase I/II/III large subunit: ilvI (Thiosp_00937), ilvB (Thiosp_01583); acetolactate synthase I/III small subunit: ilvH (Thiosp_00938).
Step 2: (S)-2-Acetolactate <=> 3-Hydroxy-3-methyl-2-oxobutanoic acid (R05071, EC 1.1.1.86). Catalysed by ketol-acid reductoisomerase: ilvC (Thiosp_00939).
Step 3: 3-Hydroxy-3-methyl-2-oxobutanoic acid => (R)-2,3-Dihydroxy-3-methylbutanoate. (R)-2,3-Dihydroxy-3-methylbutanoate + NADP+ <=> 3-Hydroxy-3-methyl-2-oxobutanoic acid + NADPH + H+ (R04440, EC 1.1.1.86). Catalysed by ketol-acid reductoisomerase: ilvC.
  Alternative to steps 2-3: (S)-2-Acetolactate => (R)-2,3-Dihydroxy-3-methylbutanoate. (R)-2,3-Dihydroxy-3-methylbutanoate + NADP+ <=> (S)-2-Acetolactate + NADPH + H+ (R04439, EC 1.1.1.86). Catalysed by ketol-acid reductoisomerase: ilvC.
Step 4: (R)-2,3-Dihydroxy-3-methylbutanoate => 3-Methyl-2-oxobutanoic acid. (R)-2,3-Dihydroxy-3-methylbutanoate <=> 3-Methyl-2-oxobutanoic acid + H2O (R04441, EC 4.2.1.9). Catalysed by dihydroxy-acid dehydratase: ilvD (Thiosp_01578).
Step 5: 3-Methyl-2-oxobutanoic acid <=> L-Valine. L-Valine + 2-Oxoglutarate <=> 3-Methyl-2-oxobutanoic acid + L-Glutamate (R01214, EC 2.6.1.42). Catalysed by branched-chain amino acid aminotransferase: ilvE (Thiosp_00017).
Step 6: New starting compound: 2-Oxobutanoate => (S)-2-Aceto-2-hydroxybutanoate. Pyruvate + 2-Oxobutanoate <=> (S)-2-Aceto-2-hydroxybutanoate + CO2 (R08648, EC 2.2.1.6). Catalysed by acetolactate synthase I/II/III large subunit: ilvI, ilvB; acetolactate synthase I/III small subunit: ilvH.
Step 7: (S)-2-Aceto-2-hydroxybutanoate <=> (R)-3-Hydroxy-3-methyl-2-oxopentanoate (R05069, EC 1.1.1.86). Catalysed by ketol-acid reductoisomerase: ilvC.
Step 8: (R)-3-Hydroxy-3-methyl-2-oxopentanoate => (R)-2,3-Dihydroxy-3-methylpentanoate. (R)-2,3-Dihydroxy-3-methylpentanoate + NADP+ <=> (R)-3-Hydroxy-3-methyl-2-oxopentanoate + NADPH + H+ (R05068, EC 1.1.1.86). Catalysed by ketol-acid reductoisomerase: ilvC.
Step 9: (R)-2,3-Dihydroxy-3-methylpentanoate => (S)-3-Methyl-2-oxopentanoic acid. (R)-2,3-Dihydroxy-3-methylpentanoate <=> (S)-3-Methyl-2-oxopentanoic acid + H2O (R05070, EC 4.2.1.9). Catalysed by dihydroxy-acid dehydratase: ilvD.
Step 10: (S)-3-Methyl-2-oxopentanoic acid <=> L-Isoleucine. L-Isoleucine + 2-Oxoglutarate <=> (S)-3-Methyl-2-oxopentanoic acid + L-Glutamate (R02199, EC 2.6.1.42). Catalysed by branched-chain amino acid aminotransferase: ilvE.

[Reaction sequence 2]
Step 1: Oxaloacetate + Acetyl-CoA => Citrate. Citrate + CoA <=> Acetyl-CoA + H2O + Oxaloacetate (R00351, EC 2.3.3.1, 2.3.3.5). Catalysed by citrate synthase: gltA2 (Thiosp_00079), gltA (Thiosp_03328); 2-methylcitrate synthase: prpC (Thiosp_00681).
Step 2: Citrate => Isocitrate. Citrate <=> cis-Aconitate + H2O (R01325, EC 4.2.1.3). Catalysed by aconitate hydratase A / 2-methylisocitrate dehydratase: acnA (Thiosp_01407). Then: Isocitrate <=> cis-Aconitate + H2O (R01900, EC 4.2.1.3). Catalysed by aconitate hydratase A / 2-methylisocitrate dehydratase: acnA. Alternatively: Citrate <=> Isocitrate (R01324, EC 4.2.1.3). Catalysed by aconitate hydratase A / 2-methylisocitrate dehydratase: acnA.
Step 3: Isocitrate => 2-Oxoglutarate. Isocitrate + NADP+ <=> Oxalosuccinate + NADPH + H+ (R01899, EC 1.1.1.42). Catalysed by isocitrate dehydrogenase: icd (Thiosp_03395). Then: Oxalosuccinate <=> 2-Oxoglutarate + CO2 (R00268, EC 1.1.1.42). Catalysed by isocitrate dehydrogenase: icd. Alternatively: Isocitrate + NADP+ <=> 2-Oxoglutarate + CO2 + NADPH + H+ (R00267, EC 1.1.1.42). Catalysed by isocitrate dehydrogenase: icd.

[Reaction sequence 3]
Step 1: L-Glutamate => N-Acetyl-L-glutamate. Acetyl-CoA + L-Glutamate <=> CoA + N-Acetyl-L-glutamate (R00259, EC 2.3.1.1). Catalysed by glutamate N-acetyltransferase / amino-acid N-acetyltransferase: argJ (Thiosp_04628); amino-acid N-acetyltransferase: argA (Thiosp_00201).
Step 2: N-Acetyl-L-glutamate => N-Acetyl-L-glutamate 5-phosphate. ATP + N-Acetyl-L-glutamate <=> ADP + N-Acetyl-L-glutamate 5-phosphate (R02649, EC 2.7.2.8). Catalysed by acetylglutamate kinase: argB (Thiosp_00614).
Step 3: N-Acetyl-L-glutamate 5-phosphate => N-Acetyl-L-glutamate 5-semialdehyde. N-Acetyl-L-glutamate 5-semialdehyde + Orthophosphate + NADP+ <=> N-Acetyl-L-glutamate 5-phosphate + NADPH + H+ (R03443, EC 1.2.1.38). Catalysed by N-acetyl-gamma-glutamyl-phosphate reductase: argC (Thiosp_01241).
Step 4: N-Acetyl-L-glutamate 5-semialdehyde => N-Acetylornithine. N-Acetylornithine + 2-Oxoglutarate <=> N-Acetyl-L-glutamate 5-semialdehyde + L-Glutamate (R02283, EC 2.6.1.11). Catalysed by acetylornithine/N-succinyldiaminopimelate aminotransferase: argD (Thiosp_01581).
Step 5: N-Acetylornithine => L-Ornithine. N-Acetylornithine + H2O <=> Acetate + L-Ornithine (R00669, EC 3.5.1.16). Catalysed by acetylornithine deacetylase: argE (Thiosp_04399). Alternatively: N-Acetylornithine + L-Glutamate <=> L-Ornithine + N-Acetyl-L-glutamate (R02282, EC 2.3.1.35). Catalysed by glutamate N-acetyltransferase / amino-acid N-acetyltransferase: argJ.

[Reaction sequence 4]
Step 1: Pyruvate => (R)-2-Methylmalate. Acetyl-CoA + Pyruvate + H2O <=> (R)-2-Methylmalate + CoA (R07399, EC 2.3.3.21). Catalysed by (R)-citramalate synthase: leuA_1 (Thiosp_03091).
Step 2: (R)-2-Methylmalate => 2-Methylmaleate. (R)-2-Methylmalate <=> 2-Methylmaleate + H2O (R03896, EC 4.2.1.35). Catalysed by 3-isopropylmalate/(R)-2-methylmalate dehydratase large subunit: leuC (Thiosp_01202); 3-isopropylmalate/(R)-2-methylmalate dehydratase small subunit: leuD (Thiosp_01203).
Step 3: 2-Methylmaleate => D-erythro-3-Methylmalate. 2-Methylmaleate + H2O <=> D-erythro-3-Methylmalate (R03898, EC 4.2.1.35). Catalysed by 3-isopropylmalate/(R)-2-methylmalate dehydratase large subunit: leuC; 3-isopropylmalate/(R)-2-methylmalate dehydratase small subunit: leuD.
Step 4: D-erythro-3-Methylmalate => 2-Oxobutanoate. 2-Oxobutanoate + CO2 + NADH + H+ <=> D-erythro-3-Methylmalate + NAD+ (R00994, EC 1.1.1.85). Catalysed by 3-isopropylmalate dehydrogenase: leuB (Thiosp_01204).

[Reaction sequence 5]
Step 1: 3-Methyl-2-oxobutanoic acid + Acetyl-CoA => alpha-Isopropylmalate. alpha-Isopropylmalate + CoA <=> Acetyl-CoA + 3-Methyl-2-oxobutanoic acid + H2O (R01213, EC 2.3.3.13). Catalysed by 2-isopropylmalate synthase: leuA_3 (Thiosp_04371).
Step 2: alpha-Isopropylmalate => (2R,3S)-3-Isopropylmalate. alpha-Isopropylmalate <=> 2-Isopropylmaleate + H2O (R03968, EC 4.2.1.33). Catalysed by 3-isopropylmalate/(R)-2-methylmalate dehydratase large subunit: leuC; 3-isopropylmalate/(R)-2-methylmalate dehydratase small subunit: leuD. Then: (2R,3S)-3-Isopropylmalate <=> 2-Isopropylmaleate + H2O (R04001, EC 4.2.1.33). Catalysed by 3-isopropylmalate/(R)-2-methylmalate dehydratase large subunit: leuC; 3-isopropylmalate/(R)-2-methylmalate dehydratase small subunit: leuD.
Step 3: (2R,3S)-3-Isopropylmalate => 4-Methyl-2-oxopentanoate. (2R,3S)-3-Isopropylmalate + NAD+ <=> (2S)-2-Isopropyl-3-oxosuccinate + NADH + H+ (R04426, EC 1.1.1.85). Catalysed by 3-isopropylmalate dehydrogenase: leuB. Then: 4-Methyl-2-oxopentanoate + CO2 <=> (2S)-2-Isopropyl-3-oxosuccinate (R01652). Non-enzymatic.

[Reaction sequence 6]
Step 1: Pyruvate + Thiamin diphosphate => 2-(alpha-Hydroxyethyl)thiamine diphosphate. Pyruvate + Thiamin diphosphate <=> 2-(alpha-Hydroxyethyl)thiamine diphosphate + CO2 (R00014, EC 1.2.4.1, 2.2.1.6). Catalysed by pyruvate dehydrogenase E1 component: aceE (Thiosp_01021); acetolactate synthase I/II/III large subunit: ilvI, ilvB; acetolactate synthase I/III small subunit: ilvH.
Step 2: 2-(alpha-Hydroxyethyl)thiamine diphosphate + Enzyme N6-(lipoyl)lysine <=> [Dihydrolipoyllysine-residue acetyltransferase] S-acetyldihydrolipoyllysine + Thiamin diphosphate (R03270, EC 1.2.4.1). Catalysed by pyruvate dehydrogenase E1 component: aceE.
Step 3: [Dihydrolipoyllysine-residue acetyltransferase] S-acetyldihydrolipoyllysine => Acetyl-CoA + Enzyme N6-(dihydrolipoyl)lysine. Acetyl-CoA + Enzyme N6-(dihydrolipoyl)lysine <=> CoA + [Dihydrolipoyllysine-residue acetyltransferase] S-acetyldihydrolipoyllysine (R02569, EC 2.3.1.12). Catalysed by pyruvate dehydrogenase E2 component (dihydrolipoyllysine-residue acetyltransferase): aceF (Thiosp_01020).
  Alternative to steps 1-3: Pyruvate => Acetyl-CoA. Pyruvate + CoA + NAD+ <=> Acetyl-CoA + CO2 + NADH + H+ (R00209, EC 1.2.1.104). Catalysed by pyruvate dehydrogenase E1 component: aceE; dihydrolipoyl dehydrogenase: lpdA (Thiosp_01018); pyruvate dehydrogenase E2 component (dihydrolipoyllysine-residue acetyltransferase): aceF. Alternatively: 2 Reduced ferredoxin + Acetyl-CoA + CO2 + 2 H+ <=> 2 Oxidized ferredoxin + Pyruvate + CoA (R01196, EC 1.2.7.1, 1.2.7.11). Catalysed by 2-oxoglutarate/2-oxoacid ferredoxin oxidoreductase subunit alpha: korA (Thiosp_00509); 2-oxoglutarate/2-oxoacid ferredoxin oxidoreductase subunit beta: korB (Thiosp_00510); pyruvate-ferredoxin/flavodoxin oxidoreductase: nifJ (Thiosp_01649). Alternatively: Pyruvate + CoA + Oxidized flavodoxin <=> Acetyl-CoA + CO2 + Reduced flavodoxin (R10866, EC 1.2.8.1). Catalysed by pyruvate-ferredoxin/flavodoxin oxidoreductase: nifJ.
Step 4: Enzyme N6-(dihydrolipoyl)lysine => Enzyme N6-(lipoyl)lysine. Enzyme N6-(dihydrolipoyl)lysine + NAD+ <=> Enzyme N6-(lipoyl)lysine + NADH + H+ (R07618, EC 1.8.1.4). Catalysed by dihydrolipoyl dehydrogenase: lpdA.

[Further reactions]
  L-Aspartate => 4-Phospho-L-aspartate. ATP + L-Aspartate <=> ADP + 4-Phospho-L-aspartate (R00480, EC 2.7.2.4). Catalysed by aspartate kinase: lysC (Thiosp_03104).
  4-Phospho-L-aspartate => L-Aspartate 4-semialdehyde. L-Aspartate 4-semialdehyde + Orthophosphate + NADP+ <=> 4-Phospho-L-aspartate + NADPH + H+ (R02291, EC 1.2.1.11). Catalysed by aspartate-semialdehyde dehydrogenase: asd (Thiosp_02552).
  Links 2-Oxoglutarate + L-Phenylalanine and L-Glutamate + Phenylpyruvate. L-Phenylalanine + 2-Oxoglutarate <=> Phenylpyruvate + L-Glutamate (R00694, EC 2.6.1.1). Catalysed by aspartate aminotransferase: Thiosp_01184.
  Links 2-Oxoglutarate + L-Tyrosine and L-Glutamate + 3-(4-Hydroxyphenyl)pyruvate. L-Tyrosine + 2-Oxoglutarate <=> 3-(4-Hydroxyphenyl)pyruvate + L-Glutamate (R00734, EC 2.6.1.1). Catalysed by aspartate aminotransferase: Thiosp_01184.
  2-Oxoglutarate => Succinyl-CoA. 2 Reduced ferredoxin + Succinyl-CoA + CO2 + 2 H+ <=> 2 Oxidized ferredoxin + 2-Oxoglutarate + CoA (R01197, EC 1.2.7.11, 1.2.7.3). Catalysed by 2-oxoglutarate/2-oxoacid ferredoxin oxidoreductase subunit alpha: korA; 2-oxoglutarate/2-oxoacid ferredoxin oxidoreductase subunit beta: korB.
  2-Oxoglutarate => Succinyl-CoA. 2-Oxoglutarate + CoA + NAD+ <=> Succinyl-CoA + CO2 + NADH + H+ (R08549, EC 1.2.1.105). Catalysed by 2-oxoglutarate dehydrogenase E1 component: sucA (Thiosp_02849); dihydrolipoyl dehydrogenase: lpdA; 2-oxoglutarate dehydrogenase E2 component (dihydrolipoamide succinyltransferase): sucB (Thiosp_02850).
  2-Oxoadipate => Glutaryl-CoA. 2-Oxoadipate + CoA + NAD+ <=> Glutaryl-CoA + CO2 + NADH + H+ (R01933, EC 1.2.1.-). Catalysed by dihydrolipoyl dehydrogenase: lpdA; 2-oxoglutarate dehydrogenase E2 component (dihydrolipoamide succinyltransferase): sucB.
  (S)-2-Acetolactate => (R)-Acetoin. (S)-2-Acetolactate <=> (R)-Acetoin + CO2 (R02948, EC 4.1.1.5). Catalysed by acetolactate decarboxylase: aldB (Thiosp_02392).
  3-Methyl-2-oxobutanoic acid => 2-Methylpropanoyl-CoA. 3-Methyl-2-oxobutanoic acid + CoA + NAD+ <=> 2-Methylpropanoyl-CoA + CO2 + NADH + H+ (R01210, EC 1.2.1.25). Catalysed by dihydrolipoyl dehydrogenase: lpdA.
  2-Oxobutanoate <=> (S)-2-Aminobutanoate. (S)-2-Aminobutanoate + 2-Oxoglutarate <=> 2-Oxobutanoate + L-Glutamate (R10991, EC 2.6.1.42). Catalysed by branched-chain amino acid aminotransferase: ilvE.
  (S)-3-Methyl-2-oxopentanoic acid => (S)-2-Methylbutanoyl-CoA. (S)-3-Methyl-2-oxopentanoic acid + CoA + NAD+ <=> (S)-2-Methylbutanoyl-CoA + CO2 + NADH + H+ (R03171, EC 1.2.1.25). Catalysed by dihydrolipoyl dehydrogenase: lpdA.
  Oxaloacetate <=> L-Aspartate. L-Aspartate + 2-Oxoglutarate <=> Oxaloacetate + L-Glutamate (R00355, EC 2.6.1.1). Catalysed by aspartate aminotransferase: Thiosp_01184.
  alpha-Isopropylmalate => (2R,3S)-3-Isopropylmalate. (2R,3S)-3-Isopropylmalate <=> alpha-Isopropylmalate (R10170, EC 4.2.1.33). Catalysed by 3-isopropylmalate/(R)-2-methylmalate dehydratase large subunit: leuC; 3-isopropylmalate/(R)-2-methylmalate dehydratase small subunit: leuD.
  (2R,3S)-3-Isopropylmalate => 4-Methyl-2-oxopentanoate. (2R,3S)-3-Isopropylmalate + NAD+ <=> 4-Methyl-2-oxopentanoate + CO2 + NADH + H+ (R10052, EC 1.1.1.85). Catalysed by 3-isopropylmalate dehydrogenase: leuB.
  4-Methyl-2-oxopentanoate <=> L-Leucine. L-Leucine + 2-Oxoglutarate <=> 4-Methyl-2-oxopentanoate + L-Glutamate (R01090, EC 2.6.1.42). Catalysed by branched-chain amino acid aminotransferase: ilvE.
  4-Methyl-2-oxopentanoate => 3-Methylbutanoyl-CoA. 4-Methyl-2-oxopentanoate + CoA + NAD+ <=> 3-Methylbutanoyl-CoA + CO2 + NADH + H+ (R01651, EC 1.2.1.25). Catalysed by dihydrolipoyl dehydrogenase: lpdA.
  2-(2'-Methylthio)ethylmalic acid <=> 3-(2'-Methylthio)ethylmalic acid (R08620, EC 4.2.1.170). Catalysed by 3-isopropylmalate/(R)-2-methylmalate dehydratase large subunit: leuC.
  Links 2-Oxo-5-methylthiopentanoic acid and Homomethionine. 2-Oxo-5-methylthiopentanoic acid + L-Amino acid <=> Homomethionine + 2-Oxo acid (R08622, EC 2.6.1.-). Catalysed by branched-chain amino acid aminotransferase: ilvE.
  2-(3'-Methylthio)propylmalic acid <=> 3-(3'-Methylthio)propylmalic acid (R08624, EC 4.2.1.170). Catalysed by 3-isopropylmalate/(R)-2-methylmalate dehydratase large subunit: leuC.
  Links 2-Oxo-6-methylthiohexanoic acid and Dihomomethionine. 2-Oxo-6-methylthiohexanoic acid + L-Amino acid <=> Dihomomethionine + 2-Oxo acid (R08626, EC 2.6.1.-). Catalysed by branched-chain amino acid aminotransferase: ilvE.
  2-(4'-Methylthio)butylmalic acid <=> 3-(4'-Methylthio)butylmalic acid (R08628, EC 4.2.1.170). Catalysed by 3-isopropylmalate/(R)-2-methylmalate dehydratase large subunit: leuC.
  2-(5'-Methylthio)pentylmalic acid <=> 3-(5'-Methylthio)pentylmalic acid (R08634, EC 4.2.1.170). Catalysed by 3-isopropylmalate/(R)-2-methylmalate dehydratase large subunit: leuC.
  2-(6'-Methylthio)hexylmalic acid <=> 3-(6'-Methylthio)hexylmalic acid (R08641, EC 4.2.1.170). Catalysed by 3-isopropylmalate/(R)-2-methylmalate dehydratase large subunit: leuC.
  2-(7'-Methylthio)heptylmalic acid <=> 3-(7'-Methylthio)heptylmalic acid (R08645, EC 4.2.1.170). Catalysed by 3-isopropylmalate/(R)-2-methylmalate dehydratase large subunit: leuC.

The pathway described above: 2-Oxocarboxylic acid metabolism - Thiorhodovibrio litoralis
KEGG pathway tlr01210
Class: Pathway map

2-Oxocarboxylic acids, also called 2-oxo acids and alpha-keto acids, are the most elementary set of metabolites that includes pyruvate (2-oxopropanoate), 2-oxobutanoate, oxaloacetate (2-oxosuccinate) and 2-oxoglutarate. This diagram illustrates the architecture of chain extension and modification reaction modules for 2-oxocarboxylic acids. The chain extension module RM001 is a tricarboxylic pathway where acetyl-CoA derived carbon is used to extend the chain length by one. The chain modification modules RM002 (including RM032) and RM033, together with a reductive amination step (RC00006 or RC00036), generate basic and branched-chain amino acids, respectively. The modification module RM030 is used in the biosynthesis of glucosinolates, a class of plant secondary metabolites, for conversion to oxime followed by addition of thio-glucose moiety. Furthermore, the chain extension from 2-oxoadipate to 2-oxosuberate is followed by coenzyme B biosynthesis in methonogenic archaea.

[Modules complete in this genome]
  Valine/isoleucine biosynthesis, pyruvate => valine / 2-oxobutanoate => isoleucine (M00019)
  Ornithine biosynthesis, glutamate => ornithine (M00028)
  Citrate cycle, first carbon oxidation, oxaloacetate => 2-oxoglutarate (M00010)
  Isoleucine biosynthesis, pyruvate => 2-oxobutanoate (M00535)
  Leucine biosynthesis, 2-oxoisovalerate => 2-oxoisocaproate (M00432)
  Pyruvate oxidation, pyruvate => acetyl-CoA (M00307)

[Related pathways]
  Citrate cycle (TCA cycle); Arginine biosynthesis; Alanine, aspartate and glutamate metabolism; Glycine, serine and threonine metabolism; Cysteine and methionine metabolism; Valine, leucine and isoleucine biosynthesis; Lysine biosynthesis; Lysine degradation; Pyruvate metabolism; Propanoate metabolism; Methane metabolism
